AGORA2 Enterococcus faecalis B4638: NAD metabolism
Organism: Enterococcus faecalis B4638
11 reactions and 9 genes.

1. NAD Kinase (NADK), EC 2.7.1.23
   ATP + NAD+ => ADP + H+ + NADP+  (cytosol)
   Genes: SQM_RS17290

2. NAD kinase (dTTP) (NADK2), EC 2.7.1.23
   dTTP + NAD+ => dTDP + H+ + NADP+  (cytosol)
   Genes: SQM_RS17290

3. NADH peroxidase (NPR)
   Hydrogen peroxide + H+ + NADH => 2 H2O + NAD+  (cytosol)
   Genes: SQM_RS14180

4. Purine-Nucleoside Phosphorylase (PNP), EC 2.4.2.-, 2.4.2.1
   phosphate + N-Ribosylnicotinamide <=> H+ + Nicotinamide + alpha-D-Ribose 1-phosphate  (cytosol)
   Genes: (SQM_RS04915 or SQM_RS04920) or SQM_RS04915

5. nicotinamidase (NNAM), EC 3.5.1.19
   H2O + Nicotinamide => Nicotinate + Ammonium  (cytosol)
   Genes: SQM_RS20270

6. NAPRTase (NAPRT), EC 2.4.2.11
   H+ + Nicotinate + 5-Phospho-alpha-D-ribose 1-diphosphate => Nicotinate D-ribonucleotide + Diphosphate  (cytosol)
   Genes: SQM_RS17090

7. Nicotinate-Nucleotide Adenylyltransferase (NNATr), EC 2.7.7.1, 2.7.7.18
   ATP + H+ + Nicotinate D-ribonucleotide => Deamino-NAD+ + Diphosphate  (cytosol)
   Genes: 1157408.3.2643_4.peg

8. NAD synthase (nh3) (NADS1), EC 6.3.1.5, 6.3.5.1
   ATP + Deamino-NAD+ + Ammonium => AMP + H+ + NAD+ + Diphosphate  (cytosol)
   Genes: 1157408.3.2412.peg

9. Nicotinate-nucleotide dimethylbenzimidazole phosphoribosyltransferase (NNDMBRT), EC 2.4.2.21
   5,6-Dimethylbenzimidazole + Nicotinate D-ribonucleotide => N1-(5-Phospho-alpha-D-ribosyl)-5,6-dimethylbenzimidazole + H+ + Nicotinate  (cytosol)

10. nucleotide phosphatase (NP1_r), EC 2.4.2.1
   H+ + Nicotinate + alpha-D-Ribose 1-phosphate <=> Nicotinate D-ribonucleoside + phosphate  (cytosol)
   Genes: SQM_RS04920 or SQM_RS04915

11. Nicotinate D-Ribonucleotide Phosphohydrolase (NT5C), EC 3.1.3.-, 3.1.3.5
   H2O + Nicotinate D-ribonucleotide => Nicotinate D-ribonucleoside + phosphate  (cytosol)
   Genes: SQM_RS04535

Genes: SQM_RS17290, 1157408.3.2412.peg, SQM_RS17090, SQM_RS20270, 1157408.3.2643_4.peg, SQM_RS04920, SQM_RS04915, SQM_RS14180, SQM_RS04535